One subsystem of Lactobacillus salivarius strain CCuG2753OB (Tjmoutinho/Lactobacillus), a genome-scale metabolic model of Ligilactobacillus salivarius: 7 reactions and 5 genes.
The model file names no subsystems; reactions are grouped by the subsystem or pathway that their identifiers have in BiGG, VMH, KEGG or MetaCyc, so a group may be only a fragment of its pathway.

- H2O + NAD + D-Erythrose4-phosphate => NADH + 2 H+ + 4-Phosphoerythronate in the cytosol. D-erythrose 4-phosphate:NAD+ oxidoreductase (EC 1.2.1.72), encoded by 1624__SBML_DOTBSBML_DOT__peg_._1690.
- ATP + Pyridoxal <=> ADP + Pyridoxal phosphate + H+ in the cytosol. ATP:pyridoxal 5'-phosphotransferase (EC 2.7.1.35), encoded by 1624__SBML_DOTBSBML_DOT__peg_._462 or 1624__SBML_DOTBSBML_DOT__peg_._304.
- H2O + 4-(Phosphonooxy)-threonine => Phosphate + 4-Hydroxy-L-threonine in the cytosol. O-Phospho-4-hydroxy-L-threonine phospho-lyase (adding water) (EC 4.2.3.1), encoded by 1624__SBML_DOTBSBML_DOT__peg_._307.
- ATP + Pyridoxol <=> ADP + H+ + Pyridoxine phosphate in the cytosol. ATP:pyridoxine 5'-phosphotransferase (EC 2.7.1.-, 2.7.1.35), encoded by 1624__SBML_DOTBSBML_DOT__peg_._462 or 1624__SBML_DOTBSBML_DOT__peg_._304.
- ATP + PM <=> ADP + H+ + Pyridoxamine phosphate in the cytosol. ATP:pyridoxal 5'-phosphotransferase (EC 2.7.1.35), encoded by 1624__SBML_DOTBSBML_DOT__peg_._462 or 1624__SBML_DOTBSBML_DOT__peg_._304.
- 2-Oxoglutarate + 4-(Phosphonooxy)-threonine <=> L-Glutamate + 2-Oxo-3-hydroxy-4-phosphobutanoate in the cytosol. O-Phospho-4-hydroxy-L-threonine:2-oxoglutarate aminotransferase (EC 2.6.1.52), encoded by 1624__SBML_DOTBSBML_DOT__peg_._788.
- L-Glutamine + Glyceraldehyde3-phosphate + D-Ribulose5-phosphate => 3 H2O + Phosphate + Pyridoxal phosphate + L-Glutamate + H+ in the cytosol. Pyridoxal 5-phosphate synthase, no gene assigned.

Genes: 1624__SBML_DOTBSBML_DOT__peg_._1690, 1624__SBML_DOTBSBML_DOT__peg_._462, 1624__SBML_DOTBSBML_DOT__peg_._304, 1624__SBML_DOTBSBML_DOT__peg_._307, 1624__SBML_DOTBSBML_DOT__peg_._788

Subsystem: Vitamin B6 metabolism